Pentose and glucuronate interconversions in Yarrowia lipolytica
Subsystem of Genome-scale model of Yarrowia lipolytica W29 (yhong075-sketch/iyali26_gem), a genome-scale metabolic model of Yarrowia lipolytica. It holds 14 reactions and 17 genes.

- NAD + D-arabinose → NADH + D-arabinono-1,4-lactone in the cytoplasm. D-arabinose 1-dehydrogenase (NAD) (EC 1.1.1.116), encoded by YALI1_F38466g [YALI1F38466g].
- oxygen + D-arabinono-1,4-lactone ⇌ hydrogen peroxide + dehydro-D-arabinono-1,4-lactone + H+_p+1 in the cytoplasm. D-arabinono-1,4-lactone oxidase (EC 1.1.3.37), encoded by COBRAProtein265 [YALI1A22228g].
- H+_p+1 + NADPH + L-arabinose → NADP(+)_C21H28N7O17P3 + L-arabinitol in the cytoplasm. arabinose reductase (EC 1.1.1.21, 1.1.1.-), encoded by YALI1_D09870g [YALI1D09870g].
- NADP(+)_C21H28N7O17P3 + D-arabinose → H+_p+1 + NADPH + D-arabinono-1,4-lactone in the cytoplasm. D-arabinose 1-dehydrogenase (NADP) (EC 1.1.1.117), encoded by YALI1_A21000g [YALI1A21000g] or COBRAProtein124 [YALI1A15863g] or YALI1_B09211g [YALI1B09211g] or YALI1_B28394g [YALI1B28394g] or YALI1_C12619g [YALI1C12619g] or YALI1_C18771g [YALI1C18771g] or YALI1_D05111g [YALI1D05111g] or YALI1_E22041g [YALI1E22041g] or YALI1_F10224g [YALI1F10224g].
- H+_p+1 + NADPH + D-xylose → NADP(+)_C21H28N7O17P3 + xylitol in the cytoplasm. xylose reductase (EC 1.1.1.21, 1.1.1.307, 1.1.1.431), encoded by YALI1_D09870g [YALI1D09870g].
- NAD + xylitol → NADH + D-xylulose in the cytoplasm. xylitol dehydrogenase (D-xyulose-forming) (EC 1.1.1.9, 1.1.1.14), encoded by COBRAProtein140 [YALI1E15452g].
- ATP + D-xylulose → ADP + D-xylulose 5-phosphate in the cytoplasm. xylulokinase (EC 2.7.1.17), encoded by YALI1_F14583g [YALI1F14583g].
- NADH + D-xylulose ⇌ NAD + D-arabinitol in the cytoplasm. arabinitol dehydrogenase (EC 1.1.1.11), encoded by YALI1_F03452g [YALI1F03452g] or YALI1_E06616g [YALI1E06616g].
- NAD + D-arabinitol ⇌ NADH + D-ribulose in the cytoplasm. D-arabinitol:NAD+ 2-oxidoreductase (EC 1.1.1.250), encoded by YALI1_F03452g [YALI1F03452g].
- UDP-D-glucose + H2O + 2 NAD ⇌ 3 H+_p+1 + 2 NADH + UDP-D-glucuronate in the cytoplasm. UDP-glucose:NAD+ 6-oxidoreductase (EC 1.1.1.22), encoded by YALI1_D02781g [YALI1D02781g].
- H+_p+1 + NADH + erythrose ⇌ NAD + erythritol in the cytoplasm. erythrose reductase (EC 1.1.1.21), no gene assigned.
- D-ribulose 5-phosphate ⇌ D-Arabinose 5-phosphate + 2 H+_p+1 in the cytoplasm. D-arabinose-5-phosphate aldose-ketose-isomerase (EC 5.3.1.13), no gene assigned.
- D-erythrose 4-phosphate + ADP ⇌ ATP + erythrose in the cytoplasm. erythrose kinase, no gene assigned.
- ATP + D-arabinose → ADP + D-Arabinose 5-phosphate + 2 H+_p+1 in the cytoplasm. ATP:D-arabinose 5-phosphotransferase (EC 2.7.1.54), no gene assigned.